# Glyoxylate and dicarboxylate metabolism - Pandoraea sp. XJJ-1
KEGG pathway panx00630
Organism: Pandoraea sp. XJJ-1 (Prokaryotes > Bacteria > Betaproteobacteria > Pandoraea)
The steps and any description are KEGG's general ones. This genome's genes are matched to them by orthology.
Only part of this genome's gene assignments is listed here.
Class: Metabolism > Carbohydrate metabolism

[Glyoxylate cycle (module M00012, complete in this genome)]
(1) Acetyl-CoA + Oxaloacetate <=> Citrate. Citrate + CoA <=> Acetyl-CoA + H2O + Oxaloacetate (R00351, EC 2.3.3.5). Catalysed by 2-methylcitrate synthase: prpC (OYT13_15245).
(2) Citrate <=> cis-Aconitate. Citrate <=> cis-Aconitate + H2O (R01325, EC 4.2.1.3). Catalysed by aconitate hydratase 2 / 2-methylisocitrate dehydratase: acnB (OYT13_00155); aconitate hydratase A / 2-methylisocitrate dehydratase: acnA (OYT13_07355), acnA (OYT13_08645).
(3) cis-Aconitate <=> Isocitrate. Isocitrate <=> cis-Aconitate + H2O (R01900, EC 4.2.1.3). Catalysed by aconitate hydratase 2 / 2-methylisocitrate dehydratase: acnB; aconitate hydratase A / 2-methylisocitrate dehydratase: acnA.
(4) Isocitrate => Glyoxylate. Reaction R00479.
(5) Acetyl-CoA + Glyoxylate => (S)-Malate. Reaction R00472 or R00473 then R10612.
(6) (S)-Malate <=> Oxaloacetate. Reaction R00342.

[Further reactions]
* Acetyl-CoA => Acetoacetyl-CoA. 2 Acetyl-CoA <=> CoA + Acetoacetyl-CoA (R00238, EC 2.3.1.9). Catalysed by acetyl-CoA C-acetyltransferase: OYT13_01910, OYT13_13185.
* Acetoacetyl-CoA => (R)-3-Hydroxybutanoyl-CoA. (R)-3-Hydroxybutanoyl-CoA + NADP+ <=> Acetoacetyl-CoA + NADPH + H+ (R01977, EC 1.1.1.36). Catalysed by acetoacetyl-CoA reductase: OYT13_13475.
* 2-Phosphoglycolate => Glycolate. 2-Phosphoglycolate + H2O <=> Glycolate + Orthophosphate (R01334, EC 3.1.3.18). Catalysed by phosphoglycolate phosphatase: OYT13_20835.
* Glycolate + Oxygen <=> Glyoxylate + Hydrogen peroxide (R00475, EC 1.1.3.15). Catalysed by glycolate dehydrogenase FAD-linked subunit: OYT13_20930; glycolate dehydrogenase FAD-binding subunit: glcE (OYT13_19850), glcE (OYT13_20935); glycolate dehydrogenase iron-sulfur subunit: glcF (OYT13_20940).
* Glyoxylate + L-Glutamate => 2-Oxoglutarate + Glycine. Glycine + 2-Oxoglutarate <=> Glyoxylate + L-Glutamate (R00372, EC 2.6.1.-). Catalysed by 2-aminoadipate transaminase: OYT13_02895.
* Glyoxylate => Glycine. L-Alanine + Glyoxylate <=> Pyruvate + Glycine (R00369, EC 2.6.1.-). Catalysed by 2-aminoadipate transaminase: OYT13_02895.
* Glycine => L-Serine. 5,10-Methylenetetrahydrofolate + Glycine + H2O <=> Tetrahydrofolate + L-Serine (R00945, EC 2.1.2.1). Catalysed by glycine hydroxymethyltransferase: OYT13_17375.
* Glycine => Ammonia. Glycine + Tetrahydrofolate + NAD+ <=> 5,10-Methylenetetrahydrofolate + Ammonia + CO2 + NADH + H+ (R01221, EC 1.4.1.27). Catalysed by glycine cleavage system P protein (glycine dehydrogenase): gcvP (OYT13_24045); dihydrolipoyl dehydrogenase: lpdA (OYT13_09195), lpdA (OYT13_13655); glycine cleavage system T protein (aminomethyltransferase): gcvT (OYT13_24055); glycine cleavage system H protein: gcvH (OYT13_24050).
* Glyoxylate => 2-Hydroxy-3-oxopropanoate. 2 Glyoxylate <=> 2-Hydroxy-3-oxopropanoate + CO2 (R00013, EC 4.1.1.47). Catalysed by tartronate-semialdehyde synthase: gcl (OYT13_09815).
* Formate <=> CO2. Formate + NAD+ <=> H+ + CO2 + NADH (R00519, EC 1.17.1.9). Catalysed by formate dehydrogenase major subunit: fdhF (OYT13_07075), fdnG (OYT13_07230); formate dehydrogenase iron-sulfur subunit: OYT13_10520.
* Oxalyl-CoA => Formyl-CoA. Oxalyl-CoA <=> Formyl-CoA + CO2 (R01908, EC 4.1.1.8). Catalysed by oxalyl-CoA decarboxylase: oxc (OYT13_07110).
* Formyl-CoA => Oxalyl-CoA + Formate. Formyl-CoA + Oxalate <=> Formate + Oxalyl-CoA (R07290, EC 2.8.3.16). Catalysed by formyl-CoA transferase: frc (OYT13_07115), frc (OYT13_07125).
* Glycolate => Glyoxylate. Glycolate + Acceptor <=> Glyoxylate + Reduced acceptor (R00476, EC 1.1.99.14). Catalysed by glycolate dehydrogenase FAD-linked subunit: OYT13_20930; glycolate dehydrogenase FAD-binding subunit: glcE; glycolate dehydrogenase iron-sulfur subunit: glcF.
* L-Glutamate => L-Glutamine. ATP + L-Glutamate + Ammonia <=> ADP + Orthophosphate + L-Glutamine (R00253, EC 6.3.1.2). Catalysed by glutamine synthetase: glnA (OYT13_09530).
* Hydroxypyruvate <=> 2-Hydroxy-3-oxopropanoate (R01394, EC 5.3.1.22). Catalysed by hydroxypyruvate isomerase: hyi (OYT13_09810).
* Acetate => Acetyl-CoA. ATP + Acetate + CoA <=> AMP + Diphosphate + Acetyl-CoA (R00235, EC 6.2.1.1). Catalysed by acetyl-CoA synthetase: OYT13_14670.
* 4-Hydroxy-2-oxoglutarate <=> Pyruvate + Glyoxylate (R00470, EC 4.1.3.42). Catalysed by 2-dehydro-3-deoxyphosphogluconate aldolase / (4S)-4-hydroxy-2-oxoglutarate aldolase: eda (OYT13_03945).
* N-Formylderivatives => Formate. 10-Formyltetrahydrofolate + H2O <=> Formate + Tetrahydrofolate (R00944, EC 3.5.1.10). Catalysed by formyltetrahydrofolate deformylase: purU (OYT13_02670).
* N-Formylderivatives => Formate. L-Formylkynurenine + H2O <=> Formate + L-Kynurenine (R01959, EC 3.5.1.9). Catalysed by arylformamidase: kynB (OYT13_17875).

[Modules complete in this genome]
* Glyoxylate cycle (M00012)
* Glycine cleavage system (M00621)
